Cardiolipin Biosynthesis CL(16:1(9Z)/14:0/18:4(6Z,9Z,12Z,15Z)/20:3(11Z,14Z,17Z)) (SMP0283754)

Organism: Mus musculus
Category: Metabolite Pathway / Metabolic

Summary
Cardiolipin (CL) is an important component of the inner mitochondrial membrane where it constitutes about 20% of the total lipid composition. It is essential for the optimal function of numerous enzymes that are involved in mitochondrial energy metabolism (Wikipedia). Cardiolipin biosynthesis occurs mainly in the mitochondria, but there also exists an alternative synthesis route for CDP-diacylglycerol that takes place in the endoplasmic reticulum. This second route may supplement this pathway. All membrane-localized enzymes are coloured dark green in the image. First, dihydroxyacetone phosphate (or glycerone phosphate) from glycolysis is used by the cytosolic enzyme glycerol-3-phosphate dehydrogenase [NAD(+)] to synthesize sn-glycerol 3-phosphate. Second, the mitochondrial outer membrane enzyme glycerol-3-phosphate acyltransferase esterifies an acyl-group to the sn-1 position of sn-glycerol 3-phosphate to form 1-acyl-sn-glycerol 3-phosphate (lysophosphatidic acid or LPA). Third, the enzyme 1-acyl-sn-glycerol-3-phosphate acyltransferase converts LPA into phosphatidic acid (PA or 1,2-diacyl-sn-glycerol 3-phosphate) by esterifying an acyl-group to the sn-2 position of the glycerol backbone. PA is then transferred to the inner mitochondrial membrane to continue cardiolipin synthesis. Fourth, magnesium-dependent phosphatidate cytidylyltransferase catalyzes the conversion of PA into CDP-diacylglycerol. Fifth, CDP-diacylglycerol--glycerol-3-phosphate 3-phosphatidyltransferase synthesizes phosphatidylglycerophosphate (PGP). Sixth, phosphatidylglycerophosphatase and protein-tyrosine phosphatase dephosphorylates PGP to form phosphatidylglycerol (PG). Last, cardiolipin synthase catalyzes the synthesis of cardiolipin by transferring a phosphatidyl group from a second CDP-diacylglycerol to PG. It requires a divalent metal cation cofactor.

Proteins
Glycerol-3-phosphate dehydrogenase [NAD(+)], cytoplasmic (Gpd1, P13707); Glycerol-3-phosphate dehydrogenase [NAD(+)], cytoplasmic (Gpd1, Q5DTS5); 1-Acyl-sn-glycerol-3-phosphate acyltransferase epsilon (Agpat5, Q9D1E8); 1-acyl-sn-glycerol-3-phosphate acyltransferase epsilon (Agpat5, Q8CGN6); Phosphatidate cytidylyltransferase 2 (Cds2, Q99L43); Phosphatidate cytidylyltransferase 2 (Cds2, Q6NSU1); CDP-diacylglycerol--glycerol-3-phosphate 3-phosphatidyltransferase, mitochondrial (Pgs1, Q8BHF7); CDP-diacylglycerol--glycerol-3-phosphate 3-phosphatidyltransferase, mitochondrial (Pgs1, Q8R4R7); Phosphatidylglycerophosphatase and protein-tyrosine phosphatase 1 (Ptpmt1, Q66GT5); Phosphatidylglycerophosphatase and protein-tyrosine phosphatase 1 (Ptpmt1, Q9D622); Glycerol-3-phosphate acyltransferase; Cardiolipin synthase

Genes in the diagram
Gpam, Crls1

Metabolites
CDP-DG(16:1(9Z)/14:0); Coenzyme A; Cytidine monophosphate; Cytidine triphosphate; Dihydroxyacetone phosphate; Glycerol 3-phosphate; Hydrogen Ion; LysoPA(16:1(9Z)/0:0); NAD; NADH; PA(16:1(9Z)/14:0); PG(16:0/16:0); PGP(16:1(9Z)/14:0); Phosphate; Pyrophosphate; Tetradecanoyl-CoA ; Water

Reactions among these elements
1. Dihydroxyacetone phosphate + NADH => Glycerol 3-phosphate + NAD; catalysed by Glycerol-3-phosphate dehydrogenase [NAD(+)], cytoplasmic (Gpd1)

References
PMID 3027100, PMID 3755721, PMID 3015943, PMID 1721057, PMID 16682971, PMID 16141072